P3_A9 (Mvgnu/glyclact): Alternate Carbon and Nitrogen source, D Amino acids Metabolism
Organism: an organism or community that the file does not name
6 reactions and 1 gene.
The model file names no subsystems; reactions are grouped by the subsystem or pathway that their identifiers have in BiGG, VMH, KEGG or MetaCyc, so a group may be only a fragment of its pathway.

reaction | equation | compartment | EC | gene rule | PMID
D Amino acid dehydrogenase  arg D | D-Arginine + FAD + H2O => 2-Oxoarginine + FADH2 + Ammonium | cytosol | - | IEIDKBMP_02943 | -
D Amino acid dehydrogenase  D met | FAD + H2O + D-Methionine => 2-keto-4-methylthiobutyrate + FADH2 + Ammonium | cytosol | - | IEIDKBMP_02943 | -
D Amino acid dehydrogenase  orn D | FAD + H2O + D-Ornithine => 5-Amino-2-oxopentanoate + FADH2 + Ammonium | cytosol | - | IEIDKBMP_02943 | -
D Amino acid dehydrogenase  pro D | FAD + D-Proline => 1-Pyrroline-2-carboxylate + FADH2 | cytosol | - | IEIDKBMP_02943 | -
Delta1 piperideine 2 carboxylate reductase | 1-Pyrroline-2-carboxylate + 2 H+ + NADPH => NADP+ + L-Proline | cytosol | - | - | -
D Amino acid dehydrogenase  ser D | FAD + H2O + D-Serine => FADH2 + Hydroxypyruvate + Ammonium | cytosol | - | IEIDKBMP_02943 | -